Exchange and demand reactions in Lacticaseibacillus rhamnosus
Subsystem of Lactobacillus rhamnosus strain ASCC 3018 (Tjmoutinho/Lactobacillus), a genome-scale metabolic model of Lacticaseibacillus rhamnosus. It holds 106 reactions.

Boundary reactions, extracellular, both ways: H+; L-methionine R-oxide; Pb; Glycine; L-alanylglycine; ala-L-Thr-L; ala-L-glu-L; Salicin; Cd2+; GLUM; D-Fructose; Glycerol-3-phosphate; H2O; Cu2+; D-Mannitol; Cys-Gly; GLCN; NH3; hexanesulfonate; Fe2+; Maltose; Glycerol; Gly-Met; Phosphate; L-Methionine; Choline sulfate; Zn2+; Choline; ala-L-asp-L; Sucrose; Melibiose; ethanesulfonate; Dulcose; Taurine; Gly-Phe; D-Serine; L-Serine; Xylose; D-Methionine; N-Acetyl-D-glucosamine; Butyro-betaine; Gly-Cys; Ursin; LACT; XAN; Gly-Gln; Riboflavin; Amylotriose; Sorbitol; D-Alanine; Mg; D-Mannose; Thyminose; Isethionate; butanesulfonate; L-Lysine; BET; Gly-Tyr; fe3; Na+; Mn2+; Co2+; ARSENOBETAINE; L-Methionine S-oxide; Hg2+; Ala-Leu; L-Cysteate; gly-asp-L; D-Glucose; MOPS; TRHL; D-Ribose; crotonobetaine; Sulfoacetate; gly-pro-L; Maltohexaose; Gly-Leu; O2; gly-glu-L; methanesulfonate; Ala-Gln; Uracil; L-Glutamine; met-L-ala-L; gly-asn-L; K+; Ala-His; Thiamin; CELB; L-Inositol; CO2; Spermidine; L-Tryptophan; Folate; L-Isoleucine; Heme; PAN; Cl-; Nicotinamide ribonucleotide; Sulfate; L-Valine; L-Arginine; ocdca; Menaquinone 7; Ca2+.
Boundary reactions, cytosol, both ways: Biomass.